One subsystem of AGORA2 Escherichia coli DEC4D, a genome-scale metabolic model of Escherichia coli DEC4D, version 2.01: 34 reactions and 37 genes.

- 2-Aryl-2-methylmalonate + proton <=> 2-Arylpropionate + Carbon dioxide in the cytosol. 2-Aryl-2-methylmalonate carboxy-lyase, encoded by BC60_RS11160 or WP_001283490.1.
- Aldophosphamide + proton + Nicotinamide adenine dinucleotide - reduced <=> Alcophosphamide + Nicotinamide adenine dinucleotide in the cytosol. alcophosphamide:NAD+ oxidoreductase, encoded by BC60_RS04935 or BC60_RS17185 or BC60_RS01590 or BC60_RS23335 or BC60_RS16395.
- Water + Nicotinamide adenine dinucleotide + o-Formylbenzoic acid <=> 2 proton + Nicotinamide adenine dinucleotide - reduced + Phthalate in the cytosol. 2-carboxybenzaldehyde dehydrogenase, encoded by BC60_RS05870 or WP_000799956.1.
- Cyclohexylamine + Water + O2 => Cyclohexanone + Hydrogen peroxide + Ammonium in the cytosol. Cyclohexylamine:oxygen oxidoreductase (deaminating), encoded by BC60_RS09950 or WP_001094279.1.
- (1-Hydroxycyclohexan-1-yl)acetyl-CoA <=> Acetyl-CoA + Cyclohexanone + proton in the cytosol. (1-Hydroxycyclohexan-1-yl)acetyl-CoA cyclohexanone-lyase, encoded by BC60_RS23205 or WP_001013510.1.
- 6-Oxohexanoate + proton <=> Cyclohexan-1,2-dione + Water in the cytosol. cyclohexane-1,2-dione acylhydrolase (decyclizing), encoded by BC60_RS12245.
- cis-3-Chloro-2-propene-1-ol + Nicotinamide adenine dinucleotide <=> cis-3-Chloroallyl aldehyde + proton + Nicotinamide adenine dinucleotide - reduced in the cytosol. cis-3-Chloro-2-propene-1-ol:NAD+ oxidoreductase, encoded by BC60_RS01590 or BC60_RS17185 or BC60_RS04935 or BC60_RS16395 or BC60_RS23335.
- Cephalosporin C + Water <=> Acetate + Deacetylcephalosporin C + proton in the cytosol. Cephalosporin-C acetylhdrolase, encoded by WP_001301462.1.
- Dichloromethane + Water <=> 2 Hydrochloric Acid + formaldehyde in the cytosol. Dichloromethane chloride-lyase (chloride-hydrolysing), encoded by BC60_RS03675 or BC60_RS07650 or WP_000281680.1.
- formaldehyde + Mycothiol + Nicotinamide adenine dinucleotide <=> proton + Nicotinamide adenine dinucleotide - reduced + S-Formylmycothiol in the cytosol. formaldehyde:NAD+ oxidoreductase (mycothiol-formylating), encoded by BC60_RS05870 or WP_000799956.1.
- 5,6-Dihydro-5-fluorouracil + Water <=> alpha-Fluoro-beta-ureidopropionic acid + proton in the cytosol. 5,6-dihydro-5-fluorouracil amidohydrolase, encoded by BC60_RS02120.
- 5-Deoxy-5-fluorocytidine + Water + proton <=> 5-Deoxy-5-fluorouridine + Ammonium in the cytosol. 5-deoxy-5-fluorocytidine aminohydrolase, encoded by BC60_RS22340.
- 5-Fluorodeoxyuridine + ATP <=> 5-Fluorodeoxyuridine monophosphate + ADP in the cytosol. ATP:5-fluorodeoxyuridine 5-phosphotransferase, encoded by WP_001173673.1.
- 5-Fluorouridine + ATP <=> 5-Fluorouridine monophosphate + ADP in the cytosol. ATP:5-fluorouridine 5-phosphotransferase, encoded by WP_000808390.1 or BC60_RS08910.
- 5-Fluorouracil + proton + 5-Phospho-alpha-D-ribose 1-diphosphate <=> 5-Fluorouridine monophosphate + Diphosphate in the cytosol. 5-fluorouridine monophosphate:diphosphate phospho-alpha-D-ribosyl-transferase, encoded by BC60_RS11425 or WP_000334221.1.
- ATP + Guanidinoethyl methyl phosphate <=> ADP + proton + N-Phosphoguanidinoethyl methyl phosphate in the cytosol. ATP:guanidinoethyyl-methyl-phosphate phosphotransferase, encoded by WP_000529576.1 or BC60_RS10585.
- 4-Hydroxybenzoylformate + proton <=> 4-Hydroxybenzaldehyde (iJN746) + Carbon dioxide in the cytosol. 4-Hydroxybenzoylformate carboxy-lyase, encoded by BC60_RS14095.
- Chloral Hydrate + proton + Nicotinamide adenine dinucleotide - reduced => Trichloroethanol + Water + Nicotinamide adenine dinucleotide in the cytosol. Trichloroethanol:NAD+ Oxidoreductase (EC 1.1.1.1), encoded by BC60_RS16395 or BC60_RS23335 or BC60_RS04935 or BC60_RS01590 or BC60_RS17185. KEGG R07105.
- 2-Hydroxy-4-hydroxymethyl-benzaldehyde + Water + Nicotinamide adenine dinucleotide <=> 4-Hydroxymethylsalicylate + 2 proton + Nicotinamide adenine dinucleotide - reduced in the cytosol. 4-Hydroxymethylsalicylaldehyde: NAD+ Oxidoreductase, encoded by BC60_RS05870 or WP_000799956.1.
- 1-Hydroxy-2-naphthaldehyde + Water + Nicotinamide adenine dinucleotide <=> 1-Hydroxy-2-naphthoate + 2 proton + Nicotinamide adenine dinucleotide - reduced in the cytosol. 1-Hydroxy-2-naphthaldehyde: NAD+ Oxidoreductase, encoded by BC60_RS05870 or WP_000799956.1.
- 6-Oxo-2-hydroxycyclohexane-1-carboxyl-CoA + Water <=> 3-Hydroxypimelyl-CoA + proton in the cytosol. 2-hydroxy-6-oxocyclohexane-1-carbonyl-CoA hydrolase (decyclizing), encoded by WP_000419031.1 or BC60_RS23190 or BC60_RS12160.
- 4-Hydroxy-5-phenyltetrahydro-1,3-oxazin-2-one + Nicotinamide adenine dinucleotide <=> 5-Phenyl-1,3-oxazinane-2,4-dione + proton + Nicotinamide adenine dinucleotide - reduced in the cytosol. 4-hydroxy-5-phenyltetrahydro-1,3-oxazin-2-one:NAD+ oxidoreductase, encoded by BC60_RS01590 or BC60_RS17185 or BC60_RS04935 or BC60_RS16395 or BC60_RS23335.
- 3-Isopropylbut-3-enoyl-CoA + Water <=> 3-Isopropylbut-3-enoic acid + Coenzyme A + 2 proton in the cytosol. 3-Isopropylbut-3-enoyl-CoA thioesterase, encoded by BC60_RS12160 or BC60_RS23190 or WP_000419031.1.
- 2-Oxocyclohexane-1-carbonyl-CoA + Water <=> 2 proton + Pimeloyl-CoA in the cytosol. 2-Ketocyclohexane-1-carboxyl-CoA Hydrolase, encoded by WP_000419031.1 or BC60_RS23190 or BC60_RS12160.
- ATP + Deoxy-5-methylcytidylate <=> 5-Methyldeoxycytidine diphosphate + ADP in the cytosol. ATP:5-methyldeoxycytidine-5-phosphate phosphotransferase, encoded by WP_000224573.1.
- Water + 2-Hydroxy-3-methylbenzaldehyde + Nicotinamide adenine dinucleotide <=> 3-Methylsalicylate + 2 proton + Nicotinamide adenine dinucleotide - reduced in the cytosol. 3-Methylsalicylaldehyde: NAD+ Oxidoreductase, encoded by BC60_RS05870 or WP_000799956.1.
- 1-Naphthaldehyde + Water + Nicotinamide adenine dinucleotide <=> alpha-Naphthoic acid + 2 proton + Nicotinamide adenine dinucleotide - reduced in the cytosol. 1-Naphthaldehyde: NAD+ Oxidoreductase, encoded by WP_000799956.1 or BC60_RS05870.
- 2-Naphthaldehyde + Water + Nicotinamide adenine dinucleotide <=> beta-Naphthoic acid + 2 proton + Nicotinamide adenine dinucleotide - reduced in the cytosol. 2-Naphthaldehyde: NAD+ Oxidoreductase, encoded by WP_000799956.1 or BC60_RS05870.
- Water + Penicillin <=> proton + Penicilloic acid in the cytosol. Penicillin hydrolase, encoded by BC60_RS02120.
- Water + Penicillin G => Benzylpenicilloic acid + proton in the cytosol. Penicillin G Hydrolase, encoded by BC60_RS02120.
- 2-Phenyl-1,3-propanediol monocarbamate + Nicotinamide adenine dinucleotide <=> 3-Carbamoyl-2-phenylpropionaldehyde + proton + Nicotinamide adenine dinucleotide - reduced in the cytosol. 2-phenyl-1,3-propanediol monocarbamate:NAD+ oxidoreductase, encoded by BC60_RS16395 or BC60_RS23335 or BC60_RS04935 or BC60_RS17185 or BC60_RS01590.
- Nicotinamide adenine dinucleotide + trans-3-Chloro-2-propene-1-ol <=> proton + Nicotinamide adenine dinucleotide - reduced + trans-3-Chloroallyl aldehyde in the cytosol. trans-3-Chloro-2-propene-1-ol:NAD+ oxidoreductase, encoded by BC60_RS01590 or BC60_RS17185 or BC60_RS04935 or BC60_RS23335 or BC60_RS16395.
- 6-Thioinosine 5-monophosphate + Water + Nicotinamide adenine dinucleotide <=> 6-Thioxanthine 5-monophosphate + proton + Nicotinamide adenine dinucleotide - reduced in the cytosol. 6-thioinosine 5-monophosphate:NAD+ oxidoreductase, encoded by WP_001299507.1.
- ATP + Viomycin <=> ADP + proton + O-Phosphoviomycin in the cytosol. ATP:viomycin O-phosphotransferase, encoded by BC60_RS16155 or WP_000024297.1 or BC60_RS19105 or WP_000002907.1.

Subsystem: Xenobiotics metabolism